One subsystem of KBase model GCF_000355765.4, a genome-scale metabolic model of Nitrosospira lacus: 3 reactions and 7 genes.
The model file names no subsystems; reactions are grouped by the subsystem or pathway that their identifiers have in BiGG, VMH, KEGG or MetaCyc, so a group may be only a fragment of its pathway.

- ATP + Glycerol <-> ADP + H+ + Glycerol-3-phosphate in the cytosol. ATP:glycerol 3-phosphotransferase (EC 2.7.1.30), encoded by EBAPG3_RS13255. KEGG R00847.
- NAD + Glycerol <-> NADH + H+ + D-Glyceraldehyde in the cytosol. Glycerol:NAD+ oxidoreductase (EC 1.1.1.-, 1.1.1.1, 1.1.1.21), encoded by EBAPG3_RS07890 and EBAPG3_RS07060 and EBAPG3_RS10660 and EBAPG3_RS10650. KEGG R01036.
- H2O + NAD + D-Glyceraldehyde -> NADH + 2 H+ + Glycerate in the cytosol. D-Glyceraldehyde:NAD+ oxidoreductase (EC 1.2.1.3), encoded by EBAPG3_RS08585 and EBAPG3_RS10895. KEGG R01752.

Subsystem: Glycerolipid metabolism